SRR9222241.asm1 (Gibbons-Lab/2021_microbiome_course_data): Membrane Lipid Metabolism
Organism: an organism or community that the file does not name
7 reactions and 7 genes.
The model file names no subsystems; reactions are grouped by the subsystem or pathway that their identifiers have in BiGG, VMH, KEGG or MetaCyc, so a group may be only a fragment of its pathway.

1. Acetyl-CoA C-acyltransferase (hexanoyl-CoA) (r), EC 2.3.1.9
   Acetyl-CoA + Hexanoyl-CoA (n-C6:0CoA) <=> 3-Oxooctanoyl-CoA + CoA  (cytosol)

2. Acetyl-CoA carboxylase, EC 6.4.1.2
   Acetyl-CoA + ATP + Bicarbonate => ADP + H+ + Malonyl CoA + Phosphate  (cytosol)
   Genes: k79_72_152 or k79_72_153 or k79_72_154 or k79_88_56 or (k79_72_152 and k79_72_153) or (k79_72_152 and k79_72_154) or (k79_72_151 and k79_72_152 and k79_72_153 and k79_72_154) or (k79_72_151 and k79_72_152 and k79_72_153 and k79_72_154 and k79_88_56)

3. Malonyl-CoA-ACP transacylase, EC 2.3.1.-, 2.3.1.0, 2.3.1.39, 2.3.1.85, 2.3.1.86
   Acyl carrier protein + Malonyl CoA <=> CoA + Malonyl-[acyl-carrier protein]  (cytosol)
   Genes: k79_72_157 or k79_72_53 or (k79_72_157 and k79_72_53)

4. Acyl-CoA dehydrogenase (tetradecanoyl-CoA), EC 1.3.3.6, 1.3.8.7, 1.3.8.8, 1.3.8.9, 1.3.99.-, 1.3.99.3
   FAD + Tetradecanoyl-CoA (n-C14:0CoA) <=> FADH2 + Trans-Tetradec-2-enoyl-CoA  (cytosol)

5. 3-cis-2-trans-enoyl-CoA isomerase, EC 5.3.3.8
   Tetradecenoyl-CoA (n-C14:1CoA) <=> Trans-Tetradec-2-enoyl-CoA  (cytosol)

6. Acyl-CoA dehydrogenase (hexadecanoyl-CoA), EC 1.3.3.6, 1.3.8.7, 1.3.8.8, 1.3.8.9, 1.3.99.-, 1.3.99.3
   FAD + Palmitoyl-CoA (n-C16:0CoA) <=> FADH2 + Trans-Hexadec-2-enoyl-CoA  (cytosol)

7. 3-cis-2-trans-enoyl-CoA isomerase, EC 5.3.3.8
   Hexadecenoyl-CoA (n-C16:1CoA) <=> Trans-Hexadec-2-enoyl-CoA  (cytosol)